Vitamin B6 metabolism - Hydrogenophaga sp. BPS33
KEGG pathway hyn00750
Organism: Hydrogenophaga sp. BPS33 (Prokaryotes > Bacteria > Betaproteobacteria > Hydrogenophaga)
Derived from the reference map by orthology, which does not show that the pathway is active here.
Class: Metabolism > Metabolism of cofactors and vitamins

## Pyridoxal phosphate biosynthesis, erythrose-4P => pyridoxal-P (module M00124, partly present)
1) D-Erythrose 4-phosphate <=> 4-Phospho-D-erythronate. Reaction R01825. No gene is listed for this step.
2) 4-Phospho-D-erythronate <=> 2-Oxo-3-hydroxy-4-phosphobutanoate. Reaction R04210. No gene is listed for this step.
3) 2-Oxo-3-hydroxy-4-phosphobutanoate <=> O-Phospho-4-hydroxy-L-threonine. O-Phospho-4-hydroxy-L-threonine + 2-Oxoglutarate <=> 2-Oxo-3-hydroxy-4-phosphobutanoate + L-Glutamate (R05085, EC 2.6.1.52). Catalysed by phosphoserine aminotransferase: serC (F9K07_19815).
4) O-Phospho-4-hydroxy-L-threonine => 2-Amino-3-oxo-4-phosphonooxybutyrate. O-Phospho-4-hydroxy-L-threonine + NAD+ <=> 2-Amino-3-oxo-4-phosphonooxybutyrate + NADH + H+ (R05681, EC 1.1.1.262). Catalysed by 4-hydroxythreonine-4-phosphate dehydrogenase: pdxA (F9K07_25255).
5) 2-Amino-3-oxo-4-phosphonooxybutyrate => 3-Amino-2-oxopropyl phosphate. 2-Amino-3-oxo-4-phosphonooxybutyrate <=> 3-Amino-2-oxopropyl phosphate + CO2 (R07406, EC 1.1.1.262). Catalysed by 4-hydroxythreonine-4-phosphate dehydrogenase: pdxA.
6) 3-Amino-2-oxopropyl phosphate => Pyridoxine phosphate. 3-Amino-2-oxopropyl phosphate + 1-Deoxy-D-xylulose 5-phosphate <=> Pyridoxine phosphate + Orthophosphate + 2 H2O (R05838, EC 2.6.99.2). Catalysed by pyridoxine 5-phosphate synthase: F9K07_09580.
7) Pyridoxine phosphate => Pyridoxal phosphate. Pyridoxine phosphate + Oxygen <=> Hydrogen peroxide + Pyridoxal phosphate (R00278, EC 1.4.3.5). Catalysed by pyridoxamine 5'-phosphate oxidase: pdxH (F9K07_10180).

## Further reactions
- O-Phospho-4-hydroxy-L-threonine => 4-Hydroxy-L-threonine. O-Phospho-4-hydroxy-L-threonine + H2O <=> 4-Hydroxy-L-threonine + Orthophosphate (R05086, EC 4.2.3.1). Catalysed by threonine synthase: F9K07_18095, F9K07_28805.
- Pyridoxine <=> Pyridoxal. Pyridoxine + Oxygen <=> Pyridoxal + Hydrogen peroxide (R01711, EC 1.4.3.5). Catalysed by pyridoxamine 5'-phosphate oxidase: pdxH.
- Pyridoxamine phosphate => Pyridoxal phosphate. Pyridoxamine phosphate + H2O + Oxygen <=> Pyridoxal phosphate + Ammonia + Hydrogen peroxide (R00277, EC 1.4.3.5). Catalysed by pyridoxamine 5'-phosphate oxidase: pdxH.
- Pyridoxamine <=> Pyridoxal. Pyridoxamine + H2O + Oxygen <=> Pyridoxal + Ammonia + Hydrogen peroxide (R01710, EC 1.4.3.5). Catalysed by pyridoxamine 5'-phosphate oxidase: pdxH.
